One subsystem of Populus_trichocarpa_SEED_model (dengxiao01/model_contorl), a genome-scale metabolic model of Populus trichocarpa: 3 reactions and 9 genes.
The model file names no subsystems; reactions are grouped by the subsystem or pathway that their identifiers have in BiGG, VMH, KEGG or MetaCyc, so a group may be only a fragment of its pathway.

reaction | equation | compartment | EC | gene rule | PMID
octanoyl CoA ligase d0 | ATP + CoA + octanoate => PPi + AMP + H+ + Octanoyl-CoA | stroma_0 | 6.2.1.3 | Potri.002G192400.1 or Potri.002G084100.1 or Potri.005G177500.1 or Potri.001G091900.1 or Potri.009G109900.1 or Potri.013G021300.1 or Potri.014G169600.1 or Potri.003G139700.1 or Potri.010G090200.1 | -
octanoyl CoA ligase r0 | ATP + CoA + octanoate => PPi + AMP + H+ + Octanoyl-CoA | endoplasmic_Reticulum_0 | 6.2.1.3 | Potri.002G192400.1 or Potri.002G084100.1 or Potri.005G177500.1 or Potri.001G091900.1 or Potri.009G109900.1 or Potri.013G021300.1 or Potri.014G169600.1 or Potri.003G139700.1 or Potri.010G090200.1 | -
octanoyl CoA ligase x0 | ATP + CoA + octanoate => PPi + AMP + H+ + Octanoyl-CoA | peroxisome_0 | 6.2.1.3 | Potri.002G192400.1 or Potri.002G084100.1 or Potri.005G177500.1 or Potri.001G091900.1 or Potri.009G109900.1 or Potri.013G021300.1 or Potri.014G169600.1 or Potri.003G139700.1 or Potri.010G090200.1 | -

Genes: Potri.002G192400.1, Potri.002G084100.1, Potri.005G177500.1, Potri.001G091900.1, Potri.009G109900.1, Potri.013G021300.1, Potri.014G169600.1, Potri.003G139700.1, Potri.010G090200.1

Subsystem: octane oxidation